# De Novo Triacylglycerol Biosynthesis TG(22:1(13Z)/22:5(7Z,10Z,13Z,16Z,19Z)/24:1(15Z)) (SMP0077060, PW078076)

Organism: Bos taurus
Category: Metabolite Pathway / Metabolic
Propagated by homology from SMP0023750

## Summary
A triglyceride (TG, triacylglycerol, TAG, or triacylglyceride) is an ester derived from glycerol and three fatty acids. Triglycerides are the main constituents of body fat in humans and other animals, as well as vegetable fat. They are also present in the blood to enable the bidirectional transference of adipose fat and blood glucose from the liver, and are a major component of human skin oils (Wikipedia). De novo biosynthesis of triglycerides is also known as the phosphatidic acid pathway, and it is mainly associated with the liver and adipose tissue. All membrane-localized enzymes are coloured dark green in the image. First, dihydroxyacetone phosphate (or glycerone phosphate) from glycolysis is used by the cytosolic enzyme glycerol-3-phosphate dehydrogenase [NAD(+)] to synthesize sn-glycerol 3-phosphate. Second, the mitochondrial outer membrane enzyme glycerol-3-phosphate acyltransferase esterifies an acyl-group to the sn-1 position of sn-glycerol 3-phosphate to form 1-acyl-sn-glycerol 3-phosphate (lysophosphatidic acid or LPA). The next three steps are localized to the endoplasmic reticulum membrane. The enzyme 1-acyl-sn-glycerol-3-phosphate acyltransferase converts LPA into phosphatidic acid (1,2-diacyl-sn-glycerol 3-phosphate) by esterifying an acyl-group to the sn-2 position of the glycerol backbone. Next, magnesium-dependent phosphatidate phosphatase catalyzes the conversion of phosphatidic acid into diacylglycerol. Last, the enzyme diacylglycerol O-acyltransferase synthesizes triacylglycerol from diacylglycerol and a fatty acyl-CoA.

## Proteins
Glycerol-3-phosphate dehydrogenase [NAD(+)], cytoplasmic (GPD1, Q5EA88); Dihydroxyacetone phosphate acyltransferase (GNPAT, A4IF87); Lipin 1 (LPIN1, E1BPE8); Diacylglycerol O-acyltransferase 1 (DGAT1, Q8MK44); 1-acyl-sn-glycerol-3-phosphate acyltransferase alpha (AGPAT1, Q95JH2)

## Metabolites
Clupanodonoyl-CoA; Coenzyme A; DG(22:1(13Z)/22:5(7Z,10Z,13Z,16Z,19Z)/0:0); Dihydroxyacetone phosphate; Erucoyl-CoA; Glycerol 3-phosphate; Hydrogen Ion; LPA(22:1(13Z)/0:0); NAD; NADH; Nervonoyl-CoA; PA(22:1(13Z)/22:5(7Z,10Z,13Z,16Z,19Z)); Phosphate; TG(22:1(13Z)/22:5(7Z,10Z,13Z,16Z,19Z)/24:1(15Z)); Water

## Reactions and transport
1. NADH + Dihydroxyacetone phosphate + Hydrogen Ion => NAD + Glycerol 3-phosphate; enzyme: Glycerol-3-phosphate dehydrogenase [NAD(+)], cytoplasmic (GPD1)
2. Glycerol 3-phosphate + Erucoyl-CoA => Coenzyme A + LPA(22:1(13Z)/0:0); enzyme: Dihydroxyacetone phosphate acyltransferase (GNPAT)
3. Transport: LPA(22:1(13Z)/0:0) [Mitochondrial Outer Membrane] => LPA(22:1(13Z)/0:0) [Endoplasmic Reticulum Membrane]
4. Clupanodonoyl-CoA + LPA(22:1(13Z)/0:0) => Coenzyme A + PA(22:1(13Z)/22:5(7Z,10Z,13Z,16Z,19Z)); enzyme: 1-acyl-sn-glycerol-3-phosphate acyltransferase alpha (AGPAT1)
5. Water + PA(22:1(13Z)/22:5(7Z,10Z,13Z,16Z,19Z)) => DG(22:1(13Z)/22:5(7Z,10Z,13Z,16Z,19Z)/0:0) + Phosphate; enzyme: Lipin 1 (LPIN1)
6. Nervonoyl-CoA + DG(22:1(13Z)/22:5(7Z,10Z,13Z,16Z,19Z)/0:0) => Coenzyme A + TG(22:1(13Z)/22:5(7Z,10Z,13Z,16Z,19Z)/24:1(15Z)); enzyme: Diacylglycerol O-acyltransferase 1 (DGAT1)

## Linked pathways
Glycolysis via Dihydroxyacetone phosphate

## References
PMID 8944226, PMID 16305752, PMID 11860120, PMID 19393038, PMID 11827942, PMID 12077321